One subsystem of metaCycRxns (SysBioChalmers/RAVEN), a genome-scale metabolic model of an organism or community that the file does not name: 6 reactions.

1. LYSACET-RXN
   Acetyl-CoA + L-Lysine → CoA + N6-acetyl-L-lysine + H+
   Evidence: PMID 10714900

2. ACETCAPR-RXN
   2-Oxoglutarate + N6-acetyl-L-lysine ⇌ 2-Oxo-6-acetamidocaproate + L-Glutamate

3. rxn02893
   2-Oxo-6-acetamidocaproate + NAD + H2O → 5-Acetamidopentanoate + CO2 + NADH + H+

4. 5-Acetamidopentanoate amidohydrolase
   5-Acetamidopentanoate + H2O → 5-Aminopentanoate + Acetate

5. 5-Aminopentanoate:2-oxoglutarate aminotransferase, EC 2.6.1.48
   2-Oxoglutarate + 5-Aminopentanoate ⇌ 5-Oxopentanoate + L-Glutamate

6. glutarate-semialdehyde:NAD+ oxidoreductase, EC 1.2.1.20
   5-Oxopentanoate + NAD + H2O → Glutarate + NADH + 2 H+

Subsystem: L-lysine degradation III